One subsystem of SRR9206076.asm1 (Gibbons-Lab/2021_microbiome_course_data), a genome-scale metabolic model of an organism or community that the file does not name: 3 reactions and 3 genes.
The model file names no subsystems; reactions are grouped by the subsystem or pathway that their identifiers have in BiGG, VMH, KEGG or MetaCyc, so a group may be only a fragment of its pathway.

1. Acetolactate synthase (step 2)
   2-(alpha-Hydroxyethyl)thiamine diphosphate + Pyruvate -> (S)-2-Acetolactate + Thiamine diphosphate  (cytosol)
   Genes: k141_188_30 or k141_283_243

2. Ketol-acid reductoisomerase
   (S)-2-Aceto-2-hydroxybutanoate -> (R)-3-Hydroxy-3-methyl-2-oxopentanoate  (cytosol)
   Genes: k141_283_240

3. Ketol-acid reductoisomerase, (R)-2,3-Dihydroxy-3-methylpentanoate forming
   (R)-3-Hydroxy-3-methyl-2-oxopentanoate + H+ + NADPH -> (R)-2,3-Dihydroxy-3-methylpentanoate + NADP+  (cytosol)
   Genes: k141_283_240

Genes: k141_188_30, k141_283_243, k141_283_240

Subsystem: Amino acid metabolism: Valine, Leucine and Isoleucine biosynthesis